Water-water cycle in an organism or community that the file does not name (part 7 of 57)
Subsystem of Model Exported from COBRA Toolbox (emilpaulitz/PCM), a genome-scale metabolic model of an organism or community that the file does not name. It holds 1323 reactions and 61 genes.

157. photosystem II, EC 1.10.3.9
   2 H2O, water [chloroplast] + 4 H+, proton [chloroplast] + 4 Photon [chloroplast] + 2 Plastoquinone-9 [chloroplast] + 0.00851752 prot_G00277 [chloroplast] + 0.00847227 prot_G00279 [chloroplast] + 0.0043989 prot_G00287 [chloroplast] + 0.00585607 prot_G00307 [chloroplast] + 0.00411388 prot_G00566 [chloroplast] + 0.00354605 prot_G00567 [chloroplast] + 0.0105903 prot_G00714 [chloroplast] + 0.00334461 prot_G00915 [chloroplast] + 0.00721216 prot_G01119 [chloroplast] + 0.0170967 prot_G01597 [chloroplast] + 0.00340117 prot_G01624 [chloroplast] + 0.011025 prot_G01648 [chloroplast] + 0.0266649 prot_G01705 [chloroplast] + 0.0114665 prot_G01724 [chloroplast] + 0.00342562 prot_P56779 [chloroplast] + 0.00150243 prot_P56781 [chloroplast] + 0.0025454 prot_P56782 [chloroplast] + 0.00239724 prot_P56790 [chloroplast] + 0.00163125 prot_P60129 [chloroplast] + 0.00139477 prot_P61839 [chloroplast] + 0.00161446 prot_P62095 [chloroplast] + 0.00152104 prot_P62100 [chloroplast] + 0.00138054 prot_P62109 [chloroplast] + 0.00172321 prot_P62113 [chloroplast] → O2, oxygen [chloroplast] + 4 H+, proton [thylakoidLumen] + 2 Plastoquinol-9 [chloroplast]
   Genes: ATTaz_0_CG10190 and ATTaz_0_CG10310 and ATTaz_0_CG10360 and ATTaz_0_CG10560 and ATTaz_0_CG10570 and ATTaz_0_1G15460 and ATTaz_0_1G42060 and ATTaz_0_1G59500 and ATTaz_0_1G70150 and ATTaz_0_2G13910 and ATTaz_0_2G29660 and ATTaz_0_3G30370 and ATTaz_0_3G46400 and ATTaz_0_4G28460 and AtCg00070 and AtCg00080 and AtCg00220 and AtCg00300 and AtCg00550 and AtCg00560 and AtCg00570 and AtCg00580 and AtCg00690 and AtCg00700

158. photosystem II, EC 1.10.3.9
   2 H2O, water [chloroplast] + 4 H+, proton [chloroplast] + 4 Photon [chloroplast] + 2 Plastoquinone-9 [chloroplast] + 0.00851752 prot_G00277 [chloroplast] + 0.00847227 prot_G00279 [chloroplast] + 0.0043989 prot_G00287 [chloroplast] + 0.00585607 prot_G00307 [chloroplast] + 0.00411388 prot_G00566 [chloroplast] + 0.00354605 prot_G00567 [chloroplast] + 0.0105903 prot_G00714 [chloroplast] + 0.00334461 prot_G00915 [chloroplast] + 0.00721216 prot_G01119 [chloroplast] + 0.0170967 prot_G01589 [chloroplast] + 0.00340117 prot_G01624 [chloroplast] + 0.00884852 prot_G01678 [chloroplast] + 0.0118793 prot_G01703 [chloroplast] + 0.0266649 prot_G01705 [chloroplast] + 0.00342562 prot_P56779 [chloroplast] + 0.00150243 prot_P56781 [chloroplast] + 0.0025454 prot_P56782 [chloroplast] + 0.00239724 prot_P56790 [chloroplast] + 0.00163125 prot_P60129 [chloroplast] + 0.00139477 prot_P61839 [chloroplast] + 0.00161446 prot_P62095 [chloroplast] + 0.00152104 prot_P62100 [chloroplast] + 0.00138054 prot_P62109 [chloroplast] + 0.00172321 prot_P62113 [chloroplast] → O2, oxygen [chloroplast] + 4 H+, proton [thylakoidLumen] + 2 Plastoquinol-9 [chloroplast]
   Genes: ATTaz_0_CG10110 and ATTaz_0_CG10250 and ATTaz_0_CG10360 and ATTaz_0_CG10570 and ATTaz_0_CG10700 and ATTaz_0_1G15460 and ATTaz_0_1G42060 and ATTaz_0_1G59500 and ATTaz_0_1G70150 and ATTaz_0_2G13910 and ATTaz_0_2G29660 and ATTaz_0_3G30370 and ATTaz_0_3G46400 and ATTaz_0_4G28460 and AtCg00070 and AtCg00080 and AtCg00220 and AtCg00300 and AtCg00550 and AtCg00560 and AtCg00570 and AtCg00580 and AtCg00690 and AtCg00700

159. photosystem II, EC 1.10.3.9
   2 H2O, water [chloroplast] + 4 H+, proton [chloroplast] + 4 Photon [chloroplast] + 2 Plastoquinone-9 [chloroplast] + 0.00847227 prot_G00279 [chloroplast] + 0.0043989 prot_G00287 [chloroplast] + 0.00585607 prot_G00307 [chloroplast] + 0.00411388 prot_G00566 [chloroplast] + 0.00354605 prot_G00567 [chloroplast] + 0.00863284 prot_G00585 [chloroplast] + 0.00334461 prot_G00915 [chloroplast] + 0.00721216 prot_G01119 [chloroplast] + 0.0106272 prot_G01304 [chloroplast] + 0.00340117 prot_G01583 [chloroplast] + 0.0170967 prot_G01597 [chloroplast] + 0.0118793 prot_G01641 [chloroplast] + 0.00884852 prot_G01678 [chloroplast] + 0.0266649 prot_G01705 [chloroplast] + 0.00342562 prot_P56779 [chloroplast] + 0.00150243 prot_P56781 [chloroplast] + 0.0025454 prot_P56782 [chloroplast] + 0.00239724 prot_P56790 [chloroplast] + 0.00163125 prot_P60129 [chloroplast] + 0.00139477 prot_P61839 [chloroplast] + 0.00161446 prot_P62095 [chloroplast] + 0.00152104 prot_P62100 [chloroplast] + 0.00138054 prot_P62109 [chloroplast] + 0.00172321 prot_P62113 [chloroplast] → O2, oxygen [chloroplast] + 4 H+, proton [thylakoidLumen] + 2 Plastoquinol-9 [chloroplast]
   Genes: ATTaz_0_CG10050 and ATTaz_0_CG10250 and ATTaz_0_CG10360 and ATTaz_0_CG10560 and ATTaz_0_CG11080 and ATTaz_0_1G42060 and ATTaz_0_1G59500 and ATTaz_0_1G70150 and ATTaz_0_2G13910 and ATTaz_0_2G29660 and ATTaz_0_2G29860 and ATTaz_0_3G30370 and ATTaz_0_4G28460 and ATTaz_0_5G64940 and AtCg00070 and AtCg00080 and AtCg00220 and AtCg00300 and AtCg00550 and AtCg00560 and AtCg00570 and AtCg00580 and AtCg00690 and AtCg00700

160. photosystem II, EC 1.10.3.9
   2 H2O, water [chloroplast] + 4 H+, proton [chloroplast] + 4 Photon [chloroplast] + 2 Plastoquinone-9 [chloroplast] + 0.00851752 prot_G00277 [chloroplast] + 0.00847227 prot_G00279 [chloroplast] + 0.0043989 prot_G00287 [chloroplast] + 0.00585607 prot_G00307 [chloroplast] + 0.00411388 prot_G00566 [chloroplast] + 0.00354605 prot_G00567 [chloroplast] + 0.0105903 prot_G00714 [chloroplast] + 0.00334461 prot_G00915 [chloroplast] + 0.00721216 prot_G01119 [chloroplast] + 0.0170967 prot_G01597 [chloroplast] + 0.00340117 prot_G01626 [chloroplast] + 0.00884852 prot_G01678 [chloroplast] + 0.0118793 prot_G01703 [chloroplast] + 0.0266649 prot_G01705 [chloroplast] + 0.00342562 prot_P56779 [chloroplast] + 0.00150243 prot_P56781 [chloroplast] + 0.0025454 prot_P56782 [chloroplast] + 0.00239724 prot_P56790 [chloroplast] + 0.00163125 prot_P60129 [chloroplast] + 0.00139477 prot_P61839 [chloroplast] + 0.00161446 prot_P62095 [chloroplast] + 0.00152104 prot_P62100 [chloroplast] + 0.00138054 prot_P62109 [chloroplast] + 0.00172321 prot_P62113 [chloroplast] → O2, oxygen [chloroplast] + 4 H+, proton [thylakoidLumen] + 2 Plastoquinol-9 [chloroplast]
   Genes: ATTaz_0_CG10110 and ATTaz_0_CG10250 and ATTaz_0_CG10360 and ATTaz_0_CG10560 and ATTaz_0_CG10710 and ATTaz_0_1G15460 and ATTaz_0_1G42060 and ATTaz_0_1G59500 and ATTaz_0_1G70150 and ATTaz_0_2G13910 and ATTaz_0_2G29660 and ATTaz_0_3G30370 and ATTaz_0_3G46400 and ATTaz_0_4G28460 and AtCg00070 and AtCg00080 and AtCg00220 and AtCg00300 and AtCg00550 and AtCg00560 and AtCg00570 and AtCg00580 and AtCg00690 and AtCg00700

161. photosystem II, EC 1.10.3.9
   2 H2O, water [chloroplast] + 4 H+, proton [chloroplast] + 4 Photon [chloroplast] + 2 Plastoquinone-9 [chloroplast] + 0.00851752 prot_G00277 [chloroplast] + 0.00847227 prot_G00279 [chloroplast] + 0.0043989 prot_G00287 [chloroplast] + 0.00585607 prot_G00307 [chloroplast] + 0.00411388 prot_G00566 [chloroplast] + 0.00354605 prot_G00567 [chloroplast] + 0.0105903 prot_G00714 [chloroplast] + 0.00334461 prot_G00915 [chloroplast] + 0.00721216 prot_G01119 [chloroplast] + 0.0170967 prot_G01589 [chloroplast] + 0.00340117 prot_G01624 [chloroplast] + 0.0118793 prot_G01641 [chloroplast] + 0.0266649 prot_G01705 [chloroplast] + 0.0114665 prot_G01724 [chloroplast] + 0.00342562 prot_P56779 [chloroplast] + 0.00150243 prot_P56781 [chloroplast] + 0.0025454 prot_P56782 [chloroplast] + 0.00239724 prot_P56790 [chloroplast] + 0.00163125 prot_P60129 [chloroplast] + 0.00139477 prot_P61839 [chloroplast] + 0.00161446 prot_P62095 [chloroplast] + 0.00152104 prot_P62100 [chloroplast] + 0.00138054 prot_P62109 [chloroplast] + 0.00172321 prot_P62113 [chloroplast] → O2, oxygen [chloroplast] + 4 H+, proton [thylakoidLumen] + 2 Plastoquinol-9 [chloroplast]
   Genes: ATTaz_0_CG10050 and ATTaz_0_CG10310 and ATTaz_0_CG10360 and ATTaz_0_CG10570 and ATTaz_0_CG10700 and ATTaz_0_1G15460 and ATTaz_0_1G42060 and ATTaz_0_1G59500 and ATTaz_0_1G70150 and ATTaz_0_2G13910 and ATTaz_0_2G29660 and ATTaz_0_3G30370 and ATTaz_0_3G46400 and ATTaz_0_4G28460 and AtCg00070 and AtCg00080 and AtCg00220 and AtCg00300 and AtCg00550 and AtCg00560 and AtCg00570 and AtCg00580 and AtCg00690 and AtCg00700

162. photosystem II, EC 1.10.3.9
   2 H2O, water [chloroplast] + 4 H+, proton [chloroplast] + 4 Photon [chloroplast] + 2 Plastoquinone-9 [chloroplast] + 0.00851752 prot_G00277 [chloroplast] + 0.00847227 prot_G00279 [chloroplast] + 0.0043989 prot_G00287 [chloroplast] + 0.00585607 prot_G00307 [chloroplast] + 0.00411388 prot_G00566 [chloroplast] + 0.00354605 prot_G00567 [chloroplast] + 0.0105903 prot_G00714 [chloroplast] + 0.00334461 prot_G00915 [chloroplast] + 0.00721216 prot_G01119 [chloroplast] + 0.0170967 prot_G01597 [chloroplast] + 0.00340117 prot_G01626 [chloroplast] + 0.0118793 prot_G01641 [chloroplast] + 0.0266649 prot_G01705 [chloroplast] + 0.0114665 prot_G01724 [chloroplast] + 0.00342562 prot_P56779 [chloroplast] + 0.00150243 prot_P56781 [chloroplast] + 0.0025454 prot_P56782 [chloroplast] + 0.00239724 prot_P56790 [chloroplast] + 0.00163125 prot_P60129 [chloroplast] + 0.00139477 prot_P61839 [chloroplast] + 0.00161446 prot_P62095 [chloroplast] + 0.00152104 prot_P62100 [chloroplast] + 0.00138054 prot_P62109 [chloroplast] + 0.00172321 prot_P62113 [chloroplast] → O2, oxygen [chloroplast] + 4 H+, proton [thylakoidLumen] + 2 Plastoquinol-9 [chloroplast]
   Genes: ATTaz_0_CG10050 and ATTaz_0_CG10310 and ATTaz_0_CG10360 and ATTaz_0_CG10560 and ATTaz_0_CG10710 and ATTaz_0_1G15460 and ATTaz_0_1G42060 and ATTaz_0_1G59500 and ATTaz_0_1G70150 and ATTaz_0_2G13910 and ATTaz_0_2G29660 and ATTaz_0_3G30370 and ATTaz_0_3G46400 and ATTaz_0_4G28460 and AtCg00070 and AtCg00080 and AtCg00220 and AtCg00300 and AtCg00550 and AtCg00560 and AtCg00570 and AtCg00580 and AtCg00690 and AtCg00700

163. photosystem II, EC 1.10.3.9
   2 H2O, water [chloroplast] + 4 H+, proton [chloroplast] + 4 Photon [chloroplast] + 2 Plastoquinone-9 [chloroplast] + 0.00851752 prot_G00277 [chloroplast] + 0.00847227 prot_G00279 [chloroplast] + 0.0043989 prot_G00287 [chloroplast] + 0.00585607 prot_G00307 [chloroplast] + 0.00411388 prot_G00566 [chloroplast] + 0.00354605 prot_G00567 [chloroplast] + 0.0105903 prot_G00714 [chloroplast] + 0.00334461 prot_G00915 [chloroplast] + 0.00721216 prot_G01119 [chloroplast] + 0.0170967 prot_G01597 [chloroplast] + 0.00340117 prot_G01624 [chloroplast] + 0.011025 prot_G01648 [chloroplast] + 0.00884852 prot_G01678 [chloroplast] + 0.0266649 prot_G01705 [chloroplast] + 0.00342562 prot_P56779 [chloroplast] + 0.00150243 prot_P56781 [chloroplast] + 0.0025454 prot_P56782 [chloroplast] + 0.00239724 prot_P56790 [chloroplast] + 0.00163125 prot_P60129 [chloroplast] + 0.00139477 prot_P61839 [chloroplast] + 0.00161446 prot_P62095 [chloroplast] + 0.00152104 prot_P62100 [chloroplast] + 0.00138054 prot_P62109 [chloroplast] + 0.00172321 prot_P62113 [chloroplast] → O2, oxygen [chloroplast] + 4 H+, proton [thylakoidLumen] + 2 Plastoquinol-9 [chloroplast]
   Genes: ATTaz_0_CG10190 and ATTaz_0_CG10250 and ATTaz_0_CG10360 and ATTaz_0_CG10560 and ATTaz_0_CG10570 and ATTaz_0_1G15460 and ATTaz_0_1G42060 and ATTaz_0_1G59500 and ATTaz_0_1G70150 and ATTaz_0_2G13910 and ATTaz_0_2G29660 and ATTaz_0_3G30370 and ATTaz_0_3G46400 and ATTaz_0_4G28460 and AtCg00070 and AtCg00080 and AtCg00220 and AtCg00300 and AtCg00550 and AtCg00560 and AtCg00570 and AtCg00580 and AtCg00690 and AtCg00700

164. photosystem II, EC 1.10.3.9
   2 H2O, water [chloroplast] + 4 H+, proton [chloroplast] + 4 Photon [chloroplast] + 2 Plastoquinone-9 [chloroplast] + 0.00851752 prot_G00277 [chloroplast] + 0.00847227 prot_G00279 [chloroplast] + 0.0043989 prot_G00287 [chloroplast] + 0.00585607 prot_G00307 [chloroplast] + 0.00411388 prot_G00566 [chloroplast] + 0.00354605 prot_G00567 [chloroplast] + 0.0105903 prot_G00714 [chloroplast] + 0.00334461 prot_G00915 [chloroplast] + 0.00721216 prot_G01119 [chloroplast] + 0.0170967 prot_G01589 [chloroplast] + 0.00340117 prot_G01624 [chloroplast] + 0.0118793 prot_G01641 [chloroplast] + 0.00884852 prot_G01678 [chloroplast] + 0.0266649 prot_G01705 [chloroplast] + 0.00342562 prot_P56779 [chloroplast] + 0.00150243 prot_P56781 [chloroplast] + 0.0025454 prot_P56782 [chloroplast] + 0.00239724 prot_P56790 [chloroplast] + 0.00163125 prot_P60129 [chloroplast] + 0.00139477 prot_P61839 [chloroplast] + 0.00161446 prot_P62095 [chloroplast] + 0.00152104 prot_P62100 [chloroplast] + 0.00138054 prot_P62109 [chloroplast] + 0.00172321 prot_P62113 [chloroplast] → O2, oxygen [chloroplast] + 4 H+, proton [thylakoidLumen] + 2 Plastoquinol-9 [chloroplast]
   Genes: ATTaz_0_CG10050 and ATTaz_0_CG10250 and ATTaz_0_CG10360 and ATTaz_0_CG10570 and ATTaz_0_CG10700 and ATTaz_0_1G15460 and ATTaz_0_1G42060 and ATTaz_0_1G59500 and ATTaz_0_1G70150 and ATTaz_0_2G13910 and ATTaz_0_2G29660 and ATTaz_0_3G30370 and ATTaz_0_3G46400 and ATTaz_0_4G28460 and AtCg00070 and AtCg00080 and AtCg00220 and AtCg00300 and AtCg00550 and AtCg00560 and AtCg00570 and AtCg00580 and AtCg00690 and AtCg00700

165. photosystem II, EC 1.10.3.9
   2 H2O, water [chloroplast] + 4 H+, proton [chloroplast] + 4 Photon [chloroplast] + 2 Plastoquinone-9 [chloroplast] + 0.00851752 prot_G00277 [chloroplast] + 0.00847227 prot_G00279 [chloroplast] + 0.0043989 prot_G00287 [chloroplast] + 0.00585607 prot_G00307 [chloroplast] + 0.00411388 prot_G00566 [chloroplast] + 0.00354605 prot_G00567 [chloroplast] + 0.0105903 prot_G00714 [chloroplast] + 0.00334461 prot_G00915 [chloroplast] + 0.00721216 prot_G01119 [chloroplast] + 0.0170967 prot_G01597 [chloroplast] + 0.00340117 prot_G01626 [chloroplast] + 0.0118793 prot_G01641 [chloroplast] + 0.00884852 prot_G01678 [chloroplast] + 0.0266649 prot_G01705 [chloroplast] + 0.00342562 prot_P56779 [chloroplast] + 0.00150243 prot_P56781 [chloroplast] + 0.0025454 prot_P56782 [chloroplast] + 0.00239724 prot_P56790 [chloroplast] + 0.00163125 prot_P60129 [chloroplast] + 0.00139477 prot_P61839 [chloroplast] + 0.00161446 prot_P62095 [chloroplast] + 0.00152104 prot_P62100 [chloroplast] + 0.00138054 prot_P62109 [chloroplast] + 0.00172321 prot_P62113 [chloroplast] → O2, oxygen [chloroplast] + 4 H+, proton [thylakoidLumen] + 2 Plastoquinol-9 [chloroplast]
   Genes: ATTaz_0_CG10050 and ATTaz_0_CG10250 and ATTaz_0_CG10360 and ATTaz_0_CG10560 and ATTaz_0_CG10710 and ATTaz_0_1G15460 and ATTaz_0_1G42060 and ATTaz_0_1G59500 and ATTaz_0_1G70150 and ATTaz_0_2G13910 and ATTaz_0_2G29660 and ATTaz_0_3G30370 and ATTaz_0_3G46400 and ATTaz_0_4G28460 and AtCg00070 and AtCg00080 and AtCg00220 and AtCg00300 and AtCg00550 and AtCg00560 and AtCg00570 and AtCg00580 and AtCg00690 and AtCg00700

166. photosystem II, EC 1.10.3.9
   2 H2O, water [chloroplast] + 4 H+, proton [chloroplast] + 4 Photon [chloroplast] + 2 Plastoquinone-9 [chloroplast] + 0.00851752 prot_G00277 [chloroplast] + 0.00847227 prot_G00279 [chloroplast] + 0.0043989 prot_G00287 [chloroplast] + 0.00585607 prot_G00307 [chloroplast] + 0.00411388 prot_G00566 [chloroplast] + 0.00354605 prot_G00567 [chloroplast] + 0.0105903 prot_G00714 [chloroplast] + 0.00334461 prot_G00915 [chloroplast] + 0.00721216 prot_G01119 [chloroplast] + 0.0170967 prot_G01597 [chloroplast] + 0.00340117 prot_G01624 [chloroplast] + 0.0118793 prot_G01703 [chloroplast] + 0.0266649 prot_G01705 [chloroplast] + 0.0114665 prot_G01724 [chloroplast] + 0.00342562 prot_P56779 [chloroplast] + 0.00150243 prot_P56781 [chloroplast] + 0.0025454 prot_P56782 [chloroplast] + 0.00239724 prot_P56790 [chloroplast] + 0.00163125 prot_P60129 [chloroplast] + 0.00139477 prot_P61839 [chloroplast] + 0.00161446 prot_P62095 [chloroplast] + 0.00152104 prot_P62100 [chloroplast] + 0.00138054 prot_P62109 [chloroplast] + 0.00172321 prot_P62113 [chloroplast] → O2, oxygen [chloroplast] + 4 H+, proton [thylakoidLumen] + 2 Plastoquinol-9 [chloroplast]
   Genes: ATTaz_0_CG10110 and ATTaz_0_CG10310 and ATTaz_0_CG10360 and ATTaz_0_CG10560 and ATTaz_0_CG10570 and ATTaz_0_1G15460 and ATTaz_0_1G42060 and ATTaz_0_1G59500 and ATTaz_0_1G70150 and ATTaz_0_2G13910 and ATTaz_0_2G29660 and ATTaz_0_3G30370 and ATTaz_0_3G46400 and ATTaz_0_4G28460 and AtCg00070 and AtCg00080 and AtCg00220 and AtCg00300 and AtCg00550 and AtCg00560 and AtCg00570 and AtCg00580 and AtCg00690 and AtCg00700

167. photosystem II, EC 1.10.3.9
   2 H2O, water [chloroplast] + 4 H+, proton [chloroplast] + 4 Photon [chloroplast] + 2 Plastoquinone-9 [chloroplast] + 0.00851752 prot_G00277 [chloroplast] + 0.00847227 prot_G00279 [chloroplast] + 0.0043989 prot_G00287 [chloroplast] + 0.00585607 prot_G00307 [chloroplast] + 0.00411388 prot_G00566 [chloroplast] + 0.00354605 prot_G00567 [chloroplast] + 0.0105903 prot_G00714 [chloroplast] + 0.00334461 prot_G00915 [chloroplast] + 0.00721216 prot_G01119 [chloroplast] + 0.0170967 prot_G01597 [chloroplast] + 0.00340117 prot_G01624 [chloroplast] + 0.00884852 prot_G01678 [chloroplast] + 0.0118793 prot_G01703 [chloroplast] + 0.0266649 prot_G01705 [chloroplast] + 0.00342562 prot_P56779 [chloroplast] + 0.00150243 prot_P56781 [chloroplast] + 0.0025454 prot_P56782 [chloroplast] + 0.00239724 prot_P56790 [chloroplast] + 0.00163125 prot_P60129 [chloroplast] + 0.00139477 prot_P61839 [chloroplast] + 0.00161446 prot_P62095 [chloroplast] + 0.00152104 prot_P62100 [chloroplast] + 0.00138054 prot_P62109 [chloroplast] + 0.00172321 prot_P62113 [chloroplast] → O2, oxygen [chloroplast] + 4 H+, proton [thylakoidLumen] + 2 Plastoquinol-9 [chloroplast]
   Genes: ATTaz_0_CG10110 and ATTaz_0_CG10250 and ATTaz_0_CG10360 and ATTaz_0_CG10560 and ATTaz_0_CG10570 and ATTaz_0_1G15460 and ATTaz_0_1G42060 and ATTaz_0_1G59500 and ATTaz_0_1G70150 and ATTaz_0_2G13910 and ATTaz_0_2G29660 and ATTaz_0_3G30370 and ATTaz_0_3G46400 and ATTaz_0_4G28460 and AtCg00070 and AtCg00080 and AtCg00220 and AtCg00300 and AtCg00550 and AtCg00560 and AtCg00570 and AtCg00580 and AtCg00690 and AtCg00700

168. photosystem II, EC 1.10.3.9
   2 H2O, water [chloroplast] + 4 H+, proton [chloroplast] + 4 Photon [chloroplast] + 2 Plastoquinone-9 [chloroplast] + 0.00851752 prot_G00277 [chloroplast] + 0.00847227 prot_G00279 [chloroplast] + 0.0043989 prot_G00287 [chloroplast] + 0.00585607 prot_G00307 [chloroplast] + 0.00411388 prot_G00566 [chloroplast] + 0.00354605 prot_G00567 [chloroplast] + 0.0105903 prot_G00714 [chloroplast] + 0.00334461 prot_G00915 [chloroplast] + 0.00721216 prot_G01119 [chloroplast] + 0.0170967 prot_G01597 [chloroplast] + 0.00340117 prot_G01624 [chloroplast] + 0.0118793 prot_G01641 [chloroplast] + 0.0266649 prot_G01705 [chloroplast] + 0.0114665 prot_G01724 [chloroplast] + 0.00342562 prot_P56779 [chloroplast] + 0.00150243 prot_P56781 [chloroplast] + 0.0025454 prot_P56782 [chloroplast] + 0.00239724 prot_P56790 [chloroplast] + 0.00163125 prot_P60129 [chloroplast] + 0.00139477 prot_P61839 [chloroplast] + 0.00161446 prot_P62095 [chloroplast] + 0.00152104 prot_P62100 [chloroplast] + 0.00138054 prot_P62109 [chloroplast] + 0.00172321 prot_P62113 [chloroplast] → O2, oxygen [chloroplast] + 4 H+, proton [thylakoidLumen] + 2 Plastoquinol-9 [chloroplast]
   Genes: ATTaz_0_CG10050 and ATTaz_0_CG10310 and ATTaz_0_CG10360 and ATTaz_0_CG10560 and ATTaz_0_CG10570 and ATTaz_0_1G15460 and ATTaz_0_1G42060 and ATTaz_0_1G59500 and ATTaz_0_1G70150 and ATTaz_0_2G13910 and ATTaz_0_2G29660 and ATTaz_0_3G30370 and ATTaz_0_3G46400 and ATTaz_0_4G28460 and AtCg00070 and AtCg00080 and AtCg00220 and AtCg00300 and AtCg00550 and AtCg00560 and AtCg00570 and AtCg00580 and AtCg00690 and AtCg00700

169. photosystem II, EC 1.10.3.9
   2 H2O, water [chloroplast] + 4 H+, proton [chloroplast] + 4 Photon [chloroplast] + 2 Plastoquinone-9 [chloroplast] + 0.00851752 prot_G00277 [chloroplast] + 0.00847227 prot_G00279 [chloroplast] + 0.0043989 prot_G00287 [chloroplast] + 0.00585607 prot_G00307 [chloroplast] + 0.00411388 prot_G00566 [chloroplast] + 0.00354605 prot_G00567 [chloroplast] + 0.0105903 prot_G00714 [chloroplast] + 0.00334461 prot_G00915 [chloroplast] + 0.00721216 prot_G01119 [chloroplast] + 0.0170967 prot_G01597 [chloroplast] + 0.00340117 prot_G01624 [chloroplast] + 0.0118793 prot_G01641 [chloroplast] + 0.00884852 prot_G01678 [chloroplast] + 0.0266649 prot_G01705 [chloroplast] + 0.00342562 prot_P56779 [chloroplast] + 0.00150243 prot_P56781 [chloroplast] + 0.0025454 prot_P56782 [chloroplast] + 0.00239724 prot_P56790 [chloroplast] + 0.00163125 prot_P60129 [chloroplast] + 0.00139477 prot_P61839 [chloroplast] + 0.00161446 prot_P62095 [chloroplast] + 0.00152104 prot_P62100 [chloroplast] + 0.00138054 prot_P62109 [chloroplast] + 0.00172321 prot_P62113 [chloroplast] → O2, oxygen [chloroplast] + 4 H+, proton [thylakoidLumen] + 2 Plastoquinol-9 [chloroplast]
   Genes: ATTaz_0_CG10050 and ATTaz_0_CG10250 and ATTaz_0_CG10360 and ATTaz_0_CG10560 and ATTaz_0_CG10570 and ATTaz_0_1G15460 and ATTaz_0_1G42060 and ATTaz_0_1G59500 and ATTaz_0_1G70150 and ATTaz_0_2G13910 and ATTaz_0_2G29660 and ATTaz_0_3G30370 and ATTaz_0_3G46400 and ATTaz_0_4G28460 and AtCg00070 and AtCg00080 and AtCg00220 and AtCg00300 and AtCg00550 and AtCg00560 and AtCg00570 and AtCg00580 and AtCg00690 and AtCg00700

170. photosystem II, EC 1.10.3.9
   2 H2O, water [chloroplast] + 4 H+, proton [chloroplast] + 4 Photon [chloroplast] + 2 Plastoquinone-9 [chloroplast] + 0.00847227 prot_G00279 [chloroplast] + 0.0043989 prot_G00287 [chloroplast] + 0.00585607 prot_G00307 [chloroplast] + 0.00411388 prot_G00566 [chloroplast] + 0.00354605 prot_G00567 [chloroplast] + 0.00863284 prot_G00585 [chloroplast] + 0.00334461 prot_G00915 [chloroplast] + 0.00721216 prot_G01119 [chloroplast] + 0.0106272 prot_G01304 [chloroplast] + 0.0170967 prot_G01604 [chloroplast] + 0.00340117 prot_G01624 [chloroplast] + 0.011025 prot_G01648 [chloroplast] + 0.0266649 prot_G01705 [chloroplast] + 0.0114665 prot_G01724 [chloroplast] + 0.00342562 prot_P56779 [chloroplast] + 0.00150243 prot_P56781 [chloroplast] + 0.0025454 prot_P56782 [chloroplast] + 0.00239724 prot_P56790 [chloroplast] + 0.00163125 prot_P60129 [chloroplast] + 0.00139477 prot_P61839 [chloroplast] + 0.00161446 prot_P62095 [chloroplast] + 0.00152104 prot_P62100 [chloroplast] + 0.00138054 prot_P62109 [chloroplast] + 0.00172321 prot_P62113 [chloroplast] → O2, oxygen [chloroplast] + 4 H+, proton [thylakoidLumen] + 2 Plastoquinol-9 [chloroplast]
   Genes: ATTaz_0_CG10190 and ATTaz_0_CG10310 and ATTaz_0_CG10360 and ATTaz_0_CG10570 and ATTaz_0_CG10850 and ATTaz_0_1G42060 and ATTaz_0_1G59500 and ATTaz_0_1G70150 and ATTaz_0_2G13910 and ATTaz_0_2G29660 and ATTaz_0_2G29860 and ATTaz_0_3G30370 and ATTaz_0_4G28460 and ATTaz_0_5G64940 and AtCg00070 and AtCg00080 and AtCg00220 and AtCg00300 and AtCg00550 and AtCg00560 and AtCg00570 and AtCg00580 and AtCg00690 and AtCg00700

171. photosystem II, EC 1.10.3.9
   2 H2O, water [chloroplast] + 4 H+, proton [chloroplast] + 4 Photon [chloroplast] + 2 Plastoquinone-9 [chloroplast] + 0.00851752 prot_G00277 [chloroplast] + 0.00847227 prot_G00279 [chloroplast] + 0.0043989 prot_G00287 [chloroplast] + 0.00585607 prot_G00307 [chloroplast] + 0.00411388 prot_G00566 [chloroplast] + 0.00354605 prot_G00567 [chloroplast] + 0.0105903 prot_G00714 [chloroplast] + 0.00334461 prot_G00915 [chloroplast] + 0.00747528 prot_G01159 [chloroplast] + 0.00340117 prot_G01583 [chloroplast] + 0.0118793 prot_G01643 [chloroplast] + 0.0266649 prot_G01705 [chloroplast] + 0.0170967 prot_G01706 [chloroplast] + 0.0114665 prot_G01724 [chloroplast] + 0.00342562 prot_P56779 [chloroplast] + 0.00150243 prot_P56781 [chloroplast] + 0.0025454 prot_P56782 [chloroplast] + 0.00239724 prot_P56790 [chloroplast] + 0.00163125 prot_P60129 [chloroplast] + 0.00139477 prot_P61839 [chloroplast] + 0.00161446 prot_P62095 [chloroplast] + 0.00152104 prot_P62100 [chloroplast] + 0.00138054 prot_P62109 [chloroplast] + 0.00172321 prot_P62113 [chloroplast] → O2, oxygen [chloroplast] + 4 H+, proton [thylakoidLumen] + 2 Plastoquinol-9 [chloroplast]
   Genes: ATTaz_0_CG10310 and ATTaz_0_CG10360 and ATTaz_0_CG10990 and ATTaz_0_CG11080 and ATTaz_0_CG11200 and ATTaz_0_1G15460 and ATTaz_0_1G42060 and ATTaz_0_1G59500 and ATTaz_0_1G70150 and ATTaz_0_2G13910 and ATTaz_0_2G29660 and ATTaz_0_3G30370 and ATTaz_0_3G46400 and ATTaz_0_4G14310 and AtCg00070 and AtCg00080 and AtCg00220 and AtCg00300 and AtCg00550 and AtCg00560 and AtCg00570 and AtCg00580 and AtCg00690 and AtCg00700

172. photosystem II, EC 1.10.3.9
   2 H2O, water [chloroplast] + 4 H+, proton [chloroplast] + 4 Photon [chloroplast] + 2 Plastoquinone-9 [chloroplast] + 0.00851752 prot_G00277 [chloroplast] + 0.00847227 prot_G00279 [chloroplast] + 0.0043989 prot_G00287 [chloroplast] + 0.00585607 prot_G00307 [chloroplast] + 0.00411388 prot_G00566 [chloroplast] + 0.00354605 prot_G00567 [chloroplast] + 0.0105903 prot_G00714 [chloroplast] + 0.00334461 prot_G00915 [chloroplast] + 0.00747528 prot_G01159 [chloroplast] + 0.00340117 prot_G01583 [chloroplast] + 0.0118793 prot_G01643 [chloroplast] + 0.00884852 prot_G01678 [chloroplast] + 0.0266649 prot_G01705 [chloroplast] + 0.0170967 prot_G01706 [chloroplast] + 0.00342562 prot_P56779 [chloroplast] + 0.00150243 prot_P56781 [chloroplast] + 0.0025454 prot_P56782 [chloroplast] + 0.00239724 prot_P56790 [chloroplast] + 0.00163125 prot_P60129 [chloroplast] + 0.00139477 prot_P61839 [chloroplast] + 0.00161446 prot_P62095 [chloroplast] + 0.00152104 prot_P62100 [chloroplast] + 0.00138054 prot_P62109 [chloroplast] + 0.00172321 prot_P62113 [chloroplast] → O2, oxygen [chloroplast] + 4 H+, proton [thylakoidLumen] + 2 Plastoquinol-9 [chloroplast]
   Genes: ATTaz_0_CG10250 and ATTaz_0_CG10360 and ATTaz_0_CG10990 and ATTaz_0_CG11080 and ATTaz_0_CG11200 and ATTaz_0_1G15460 and ATTaz_0_1G42060 and ATTaz_0_1G59500 and ATTaz_0_1G70150 and ATTaz_0_2G13910 and ATTaz_0_2G29660 and ATTaz_0_3G30370 and ATTaz_0_3G46400 and ATTaz_0_4G14310 and AtCg00070 and AtCg00080 and AtCg00220 and AtCg00300 and AtCg00550 and AtCg00560 and AtCg00570 and AtCg00580 and AtCg00690 and AtCg00700

173. photosystem II, EC 1.10.3.9
   2 H2O, water [chloroplast] + 4 H+, proton [chloroplast] + 4 Photon [chloroplast] + 2 Plastoquinone-9 [chloroplast] + 0.00851752 prot_G00277 [chloroplast] + 0.00847227 prot_G00279 [chloroplast] + 0.0043989 prot_G00287 [chloroplast] + 0.00585607 prot_G00307 [chloroplast] + 0.00411388 prot_G00566 [chloroplast] + 0.00354605 prot_G00567 [chloroplast] + 0.0105903 prot_G00714 [chloroplast] + 0.00334461 prot_G00915 [chloroplast] + 0.00747528 prot_G01159 [chloroplast] + 0.0118793 prot_G01643 [chloroplast] + 0.00340117 prot_G01683 [chloroplast] + 0.0266649 prot_G01705 [chloroplast] + 0.0170967 prot_G01706 [chloroplast] + 0.0114665 prot_G01724 [chloroplast] + 0.00342562 prot_P56779 [chloroplast] + 0.00150243 prot_P56781 [chloroplast] + 0.0025454 prot_P56782 [chloroplast] + 0.00239724 prot_P56790 [chloroplast] + 0.00163125 prot_P60129 [chloroplast] + 0.00139477 prot_P61839 [chloroplast] + 0.00161446 prot_P62095 [chloroplast] + 0.00152104 prot_P62100 [chloroplast] + 0.00138054 prot_P62109 [chloroplast] + 0.00172321 prot_P62113 [chloroplast] → O2, oxygen [chloroplast] + 4 H+, proton [thylakoidLumen] + 2 Plastoquinol-9 [chloroplast]
   Genes: ATTaz_0_CG10310 and ATTaz_0_CG10360 and ATTaz_0_CG10990 and ATTaz_0_CG11000 and ATTaz_0_CG11200 and ATTaz_0_1G15460 and ATTaz_0_1G42060 and ATTaz_0_1G59500 and ATTaz_0_1G70150 and ATTaz_0_2G13910 and ATTaz_0_2G29660 and ATTaz_0_3G30370 and ATTaz_0_3G46400 and ATTaz_0_4G14310 and AtCg00070 and AtCg00080 and AtCg00220 and AtCg00300 and AtCg00550 and AtCg00560 and AtCg00570 and AtCg00580 and AtCg00690 and AtCg00700

174. photosystem II, EC 1.10.3.9
   2 H2O, water [chloroplast] + 4 H+, proton [chloroplast] + 4 Photon [chloroplast] + 2 Plastoquinone-9 [chloroplast] + 0.00851752 prot_G00277 [chloroplast] + 0.00847227 prot_G00279 [chloroplast] + 0.0043989 prot_G00287 [chloroplast] + 0.00585607 prot_G00307 [chloroplast] + 0.00411388 prot_G00566 [chloroplast] + 0.00354605 prot_G00567 [chloroplast] + 0.0105903 prot_G00714 [chloroplast] + 0.00334461 prot_G00915 [chloroplast] + 0.00747528 prot_G01159 [chloroplast] + 0.00340117 prot_G01583 [chloroplast] + 0.0170967 prot_G01604 [chloroplast] + 0.0118793 prot_G01643 [chloroplast] + 0.0266649 prot_G01705 [chloroplast] + 0.0114665 prot_G01724 [chloroplast] + 0.00342562 prot_P56779 [chloroplast] + 0.00150243 prot_P56781 [chloroplast] + 0.0025454 prot_P56782 [chloroplast] + 0.00239724 prot_P56790 [chloroplast] + 0.00163125 prot_P60129 [chloroplast] + 0.00139477 prot_P61839 [chloroplast] + 0.00161446 prot_P62095 [chloroplast] + 0.00152104 prot_P62100 [chloroplast] + 0.00138054 prot_P62109 [chloroplast] + 0.00172321 prot_P62113 [chloroplast] → O2, oxygen [chloroplast] + 4 H+, proton [thylakoidLumen] + 2 Plastoquinol-9 [chloroplast]
   Genes: ATTaz_0_CG10310 and ATTaz_0_CG10360 and ATTaz_0_CG10850 and ATTaz_0_CG11080 and ATTaz_0_CG11200 and ATTaz_0_1G15460 and ATTaz_0_1G42060 and ATTaz_0_1G59500 and ATTaz_0_1G70150 and ATTaz_0_2G13910 and ATTaz_0_2G29660 and ATTaz_0_3G30370 and ATTaz_0_3G46400 and ATTaz_0_4G14310 and AtCg00070 and AtCg00080 and AtCg00220 and AtCg00300 and AtCg00550 and AtCg00560 and AtCg00570 and AtCg00580 and AtCg00690 and AtCg00700

175. photosystem II, EC 1.10.3.9
   2 H2O, water [chloroplast] + 4 H+, proton [chloroplast] + 4 Photon [chloroplast] + 2 Plastoquinone-9 [chloroplast] + 0.00851752 prot_G00277 [chloroplast] + 0.00847227 prot_G00279 [chloroplast] + 0.0043989 prot_G00287 [chloroplast] + 0.00585607 prot_G00307 [chloroplast] + 0.00411388 prot_G00566 [chloroplast] + 0.00354605 prot_G00567 [chloroplast] + 0.0105903 prot_G00714 [chloroplast] + 0.00334461 prot_G00915 [chloroplast] + 0.00747528 prot_G01159 [chloroplast] + 0.0118793 prot_G01643 [chloroplast] + 0.00884852 prot_G01678 [chloroplast] + 0.00340117 prot_G01683 [chloroplast] + 0.0266649 prot_G01705 [chloroplast] + 0.0170967 prot_G01706 [chloroplast] + 0.00342562 prot_P56779 [chloroplast] + 0.00150243 prot_P56781 [chloroplast] + 0.0025454 prot_P56782 [chloroplast] + 0.00239724 prot_P56790 [chloroplast] + 0.00163125 prot_P60129 [chloroplast] + 0.00139477 prot_P61839 [chloroplast] + 0.00161446 prot_P62095 [chloroplast] + 0.00152104 prot_P62100 [chloroplast] + 0.00138054 prot_P62109 [chloroplast] + 0.00172321 prot_P62113 [chloroplast] → O2, oxygen [chloroplast] + 4 H+, proton [thylakoidLumen] + 2 Plastoquinol-9 [chloroplast]
   Genes: ATTaz_0_CG10250 and ATTaz_0_CG10360 and ATTaz_0_CG10990 and ATTaz_0_CG11000 and ATTaz_0_CG11200 and ATTaz_0_1G15460 and ATTaz_0_1G42060 and ATTaz_0_1G59500 and ATTaz_0_1G70150 and ATTaz_0_2G13910 and ATTaz_0_2G29660 and ATTaz_0_3G30370 and ATTaz_0_3G46400 and ATTaz_0_4G14310 and AtCg00070 and AtCg00080 and AtCg00220 and AtCg00300 and AtCg00550 and AtCg00560 and AtCg00570 and AtCg00580 and AtCg00690 and AtCg00700

176. photosystem II, EC 1.10.3.9
   2 H2O, water [chloroplast] + 4 H+, proton [chloroplast] + 4 Photon [chloroplast] + 2 Plastoquinone-9 [chloroplast] + 0.00851752 prot_G00277 [chloroplast] + 0.00847227 prot_G00279 [chloroplast] + 0.0043989 prot_G00287 [chloroplast] + 0.00585607 prot_G00307 [chloroplast] + 0.00411388 prot_G00566 [chloroplast] + 0.00354605 prot_G00567 [chloroplast] + 0.0105903 prot_G00714 [chloroplast] + 0.00334461 prot_G00915 [chloroplast] + 0.00747528 prot_G01159 [chloroplast] + 0.00340117 prot_G01583 [chloroplast] + 0.0170967 prot_G01604 [chloroplast] + 0.0118793 prot_G01643 [chloroplast] + 0.00884852 prot_G01678 [chloroplast] + 0.0266649 prot_G01705 [chloroplast] + 0.00342562 prot_P56779 [chloroplast] + 0.00150243 prot_P56781 [chloroplast] + 0.0025454 prot_P56782 [chloroplast] + 0.00239724 prot_P56790 [chloroplast] + 0.00163125 prot_P60129 [chloroplast] + 0.00139477 prot_P61839 [chloroplast] + 0.00161446 prot_P62095 [chloroplast] + 0.00152104 prot_P62100 [chloroplast] + 0.00138054 prot_P62109 [chloroplast] + 0.00172321 prot_P62113 [chloroplast] → O2, oxygen [chloroplast] + 4 H+, proton [thylakoidLumen] + 2 Plastoquinol-9 [chloroplast]
   Genes: ATTaz_0_CG10250 and ATTaz_0_CG10360 and ATTaz_0_CG10850 and ATTaz_0_CG11080 and ATTaz_0_CG11200 and ATTaz_0_1G15460 and ATTaz_0_1G42060 and ATTaz_0_1G59500 and ATTaz_0_1G70150 and ATTaz_0_2G13910 and ATTaz_0_2G29660 and ATTaz_0_3G30370 and ATTaz_0_3G46400 and ATTaz_0_4G14310 and AtCg00070 and AtCg00080 and AtCg00220 and AtCg00300 and AtCg00550 and AtCg00560 and AtCg00570 and AtCg00580 and AtCg00690 and AtCg00700

177. photosystem II, EC 1.10.3.9
   2 H2O, water [chloroplast] + 4 H+, proton [chloroplast] + 4 Photon [chloroplast] + 2 Plastoquinone-9 [chloroplast] + 0.00851752 prot_G00277 [chloroplast] + 0.00847227 prot_G00279 [chloroplast] + 0.0043989 prot_G00287 [chloroplast] + 0.00585607 prot_G00307 [chloroplast] + 0.00411388 prot_G00566 [chloroplast] + 0.00354605 prot_G00567 [chloroplast] + 0.0105903 prot_G00714 [chloroplast] + 0.00334461 prot_G00915 [chloroplast] + 0.00747528 prot_G01159 [chloroplast] + 0.0118793 prot_G01643 [chloroplast] + 0.00340117 prot_G01676 [chloroplast] + 0.0266649 prot_G01705 [chloroplast] + 0.0170967 prot_G01706 [chloroplast] + 0.0114665 prot_G01724 [chloroplast] + 0.00342562 prot_P56779 [chloroplast] + 0.00150243 prot_P56781 [chloroplast] + 0.0025454 prot_P56782 [chloroplast] + 0.00239724 prot_P56790 [chloroplast] + 0.00163125 prot_P60129 [chloroplast] + 0.00139477 prot_P61839 [chloroplast] + 0.00161446 prot_P62095 [chloroplast] + 0.00152104 prot_P62100 [chloroplast] + 0.00138054 prot_P62109 [chloroplast] + 0.00172321 prot_P62113 [chloroplast] → O2, oxygen [chloroplast] + 4 H+, proton [thylakoidLumen] + 2 Plastoquinol-9 [chloroplast]
   Genes: ATTaz_0_CG10310 and ATTaz_0_CG10360 and ATTaz_0_CG10860 and ATTaz_0_CG10990 and ATTaz_0_CG11200 and ATTaz_0_1G15460 and ATTaz_0_1G42060 and ATTaz_0_1G59500 and ATTaz_0_1G70150 and ATTaz_0_2G13910 and ATTaz_0_2G29660 and ATTaz_0_3G30370 and ATTaz_0_3G46400 and ATTaz_0_4G14310 and AtCg00070 and AtCg00080 and AtCg00220 and AtCg00300 and AtCg00550 and AtCg00560 and AtCg00570 and AtCg00580 and AtCg00690 and AtCg00700

178. photosystem II, EC 1.10.3.9
   2 H2O, water [chloroplast] + 4 H+, proton [chloroplast] + 4 Photon [chloroplast] + 2 Plastoquinone-9 [chloroplast] + 0.00851752 prot_G00277 [chloroplast] + 0.00847227 prot_G00279 [chloroplast] + 0.0043989 prot_G00287 [chloroplast] + 0.00585607 prot_G00307 [chloroplast] + 0.00411388 prot_G00566 [chloroplast] + 0.00354605 prot_G00567 [chloroplast] + 0.0105903 prot_G00714 [chloroplast] + 0.00334461 prot_G00915 [chloroplast] + 0.00747528 prot_G01159 [chloroplast] + 0.0170967 prot_G01604 [chloroplast] + 0.0118793 prot_G01643 [chloroplast] + 0.00340117 prot_G01683 [chloroplast] + 0.0266649 prot_G01705 [chloroplast] + 0.0114665 prot_G01724 [chloroplast] + 0.00342562 prot_P56779 [chloroplast] + 0.00150243 prot_P56781 [chloroplast] + 0.0025454 prot_P56782 [chloroplast] + 0.00239724 prot_P56790 [chloroplast] + 0.00163125 prot_P60129 [chloroplast] + 0.00139477 prot_P61839 [chloroplast] + 0.00161446 prot_P62095 [chloroplast] + 0.00152104 prot_P62100 [chloroplast] + 0.00138054 prot_P62109 [chloroplast] + 0.00172321 prot_P62113 [chloroplast] → O2, oxygen [chloroplast] + 4 H+, proton [thylakoidLumen] + 2 Plastoquinol-9 [chloroplast]
   Genes: ATTaz_0_CG10310 and ATTaz_0_CG10360 and ATTaz_0_CG10850 and ATTaz_0_CG11000 and ATTaz_0_CG11200 and ATTaz_0_1G15460 and ATTaz_0_1G42060 and ATTaz_0_1G59500 and ATTaz_0_1G70150 and ATTaz_0_2G13910 and ATTaz_0_2G29660 and ATTaz_0_3G30370 and ATTaz_0_3G46400 and ATTaz_0_4G14310 and AtCg00070 and AtCg00080 and AtCg00220 and AtCg00300 and AtCg00550 and AtCg00560 and AtCg00570 and AtCg00580 and AtCg00690 and AtCg00700

179. photosystem II, EC 1.10.3.9
   2 H2O, water [chloroplast] + 4 H+, proton [chloroplast] + 4 Photon [chloroplast] + 2 Plastoquinone-9 [chloroplast] + 0.00851752 prot_G00277 [chloroplast] + 0.00847227 prot_G00279 [chloroplast] + 0.0043989 prot_G00287 [chloroplast] + 0.00585607 prot_G00307 [chloroplast] + 0.00411388 prot_G00566 [chloroplast] + 0.00354605 prot_G00567 [chloroplast] + 0.0105903 prot_G00714 [chloroplast] + 0.00334461 prot_G00915 [chloroplast] + 0.00747528 prot_G01159 [chloroplast] + 0.0118793 prot_G01643 [chloroplast] + 0.00340117 prot_G01676 [chloroplast] + 0.00884852 prot_G01678 [chloroplast] + 0.0266649 prot_G01705 [chloroplast] + 0.0170967 prot_G01706 [chloroplast] + 0.00342562 prot_P56779 [chloroplast] + 0.00150243 prot_P56781 [chloroplast] + 0.0025454 prot_P56782 [chloroplast] + 0.00239724 prot_P56790 [chloroplast] + 0.00163125 prot_P60129 [chloroplast] + 0.00139477 prot_P61839 [chloroplast] + 0.00161446 prot_P62095 [chloroplast] + 0.00152104 prot_P62100 [chloroplast] + 0.00138054 prot_P62109 [chloroplast] + 0.00172321 prot_P62113 [chloroplast] → O2, oxygen [chloroplast] + 4 H+, proton [thylakoidLumen] + 2 Plastoquinol-9 [chloroplast]
   Genes: ATTaz_0_CG10250 and ATTaz_0_CG10360 and ATTaz_0_CG10860 and ATTaz_0_CG10990 and ATTaz_0_CG11200 and ATTaz_0_1G15460 and ATTaz_0_1G42060 and ATTaz_0_1G59500 and ATTaz_0_1G70150 and ATTaz_0_2G13910 and ATTaz_0_2G29660 and ATTaz_0_3G30370 and ATTaz_0_3G46400 and ATTaz_0_4G14310 and AtCg00070 and AtCg00080 and AtCg00220 and AtCg00300 and AtCg00550 and AtCg00560 and AtCg00570 and AtCg00580 and AtCg00690 and AtCg00700